Rhodopirellula_europaea_6C_1 (AuReMe/HoloInteract): purine deoxyribonucleosides salvage
Organism: Rhodopirellula europaea 6C
4 reactions and 2 genes.
The model file names no subsystems; reactions are grouped by the subsystem or pathway that their identifiers have in BiGG, VMH, KEGG or MetaCyc, so a group may be only a fragment of its pathway.

- ATP + dGDP → ADP + dGTP in the cytosol. ATP:nucleoside-diphosphate phosphatransferase, encoded by BSI__Clin_U_DA1__k141_116922_263.
- ATP + dADP → ADP + dATP in the cytosol. ATP:nucleoside-diphosphate phosphatransferase, encoded by BSI__Clin_U_DA1__k141_116922_263.
- 2'-deoxyguanosine + ATP → H+ + dGMP + ADP in the cytosol. deoxynucleoside kinase, encoded by BSI__Clin_U_DA1__k141_102776_39.
- 2'-deoxyadenosine + ATP → H+ + dAMP + ADP in the cytosol. deoxynucleoside kinase, encoded by BSI__Clin_U_DA1__k141_102776_39.

Genes: BSI__Clin_U_DA1__k141_116922_263, BSI__Clin_U_DA1__k141_102776_39